One subsystem of Lactobacillus_coryniformis_subsp_coryniformis_CECT_5711 (opencobra/cobratoolbox), a genome-scale metabolic model of Loigolactobacillus coryniformis: 4 reactions and 3 genes.

reaction | equation | compartment | EC | gene rule | PMID
adenine phosphoribosyltransferase | Adenine + 5-Phospho-alpha-D-ribose 1-diphosphate => AMP + Diphosphate | cytosol | 2.4.2.7, 2.4.2.8 | g.25201.CDS.2734 | -
guanine phosphoribosyltransferase | 5-Phospho-alpha-D-ribose 1-diphosphate + Guanine => Diphosphate + GMP | cytosol | 2.4.2.22, 2.4.2.7, 2.4.2.8 | g.25201.CDS.1939 | -
hypoxanthine phosphoribosyltransferase (Hypoxanthine) | Hypoxanthine + 5-Phospho-alpha-D-ribose 1-diphosphate => Diphosphate + IMP | cytosol | 2.4.2.8 | g.25201.CDS.1939 | -
uracil phosphoribosyltransferase | 5-Phospho-alpha-D-ribose 1-diphosphate + uracil => Diphosphate + UMP | cytosol | 2.4.2.9 | g.25201.CDS.1149 and g.25201.CDS.1149 | -

Subsystem: Nucleotide salvage pathway